Pyrimidine synthesis in Staphylococcus aureus M0334
Subsystem of AGORA2 Staphylococcus aureus M0334, a genome-scale metabolic model of Staphylococcus aureus M0334, version 2.01. It holds 23 reactions and 14 genes.

- 2 ATP + L-glutamine + H2O + Bicarbonate → 2 ADP + Carbamoyl phosphate + L-glutamate + 2 H+ + phosphate in the cytosol. Carbamoyl-Phosphate Synthase (Glutamine-Hydrolysing) (EC 6.3.5.5), encoded by 1158522.3.1946_4.peg or 1158522.3.1947_1.peg. Rhea 18636; KEGG R00575; MetaNetX MNXR96485.
- L-aspartate + Carbamoyl phosphate → N-Carbamoyl-L-aspartate + H+ + phosphate in the cytosol. aspartate carbamoyltransferase (EC 2.1.3.2), encoded by 1158522.3.1944_5.peg. Rhea 20016; KEGG R01397; MetaNetX MNXR96080.
- (S)-dihydroorotate + H2O ⇌ N-Carbamoyl-L-aspartate + H+ in the cytosol. Dihydroorotase (EC 3.5.2.3), encoded by 1158522.3.1945_6.peg. Rhea 24299; KEGG R01993; MetaNetX MNXR97428.
- ATP + L-glutamine + H2O + UTP → ADP + CTP + L-glutamate + 2 H+ + phosphate in the cytosol. CTP Synthase (Glutamine) (EC 6.3.4.2), encoded by 1158522.3.195_19.peg. Rhea 26429; KEGG R00573; MetaNetX MNXR96945.
- (S)-dihydroorotate + Ubiquinone-8 → Orotate + Ubiquinol-8 in the cytosol. dihydoorotic acid dehydrogenase (quinone8) (EC 1.3.5.2), encoded by 1158522.3.649_12.peg. MetaNetX MNXR68704.
- Orotate + 5-Phospho-alpha-D-ribose 1-diphosphate → Orotidine 5-phosphate + Diphosphate in the cytosol. Orotidine-5-phosphate pyrophosphate phosphoribosyltransferase (EC 2.4.2.10), encoded by 1158522.3.1949_13.peg. MetaNetX MNXR69599.
- H+ + Orotidine 5-phosphate → CO2 + UMP in the cytosol. Orotidine-5-Phosphate Decarboxylase (EC 4.1.1.23), encoded by 1158522.3.1948_14.peg. Rhea 11599; KEGG R00965; MetaNetX MNXR102190.
- (S)-dihydroorotate + Menaquinone 8 → Menaquinol 8 + Orotate in the cytosol. dihydroorotic acid (menaquinone-8) (EC 1.3.5.2), encoded by 1158522.3.649_12.peg. MetaNetX MNXR26702.
- ATP + Uridine → ADP + H+ + UMP in the cytosol. Uridine Kinase (ATP:Uridine) (EC 2.7.1.213, 2.7.1.48), encoded by UGS_RS16175. KEGG R00964; MetaNetX MNXR105162.
- Cytidine + dCTP → CMP + dCDP + H+ in the cytosol. cytidine kinase (dCTP:Cytidine) (EC 2.7.1.48), encoded by UGS_RS16175. MetaNetX MNXR73903.
- Cytidine + dUTP → CMP + dUDP + H+ in the cytosol. cytidine kinase (dUTP:Cytidine) (EC 2.7.1.48), encoded by UGS_RS16175. MetaNetX MNXR73904.
- Cytidine + dATP → CMP + dADP + H+ in the cytosol. cytidine kinase (dATP:Cytidine) (EC 2.7.1.48), encoded by UGS_RS16175. MetaNetX MNXR59265.
- Cytidine + dGTP → CMP + dGDP + H+ in the cytosol. cytidine kinase (dGTP:Cytidine) (EC 2.7.1.48), encoded by UGS_RS16175. MetaNetX MNXR73843.
- Cytidine + dTTP → CMP + dTDP + H+ in the cytosol. cytidine kinase (dTTP:Cytidine) (EC 2.7.1.48), encoded by UGS_RS16175. MetaNetX MNXR73844.
- GTP + Uridine → GDP + H+ + UMP in the cytosol. uridine kinase (GTP:Uridine) (EC 2.7.1.48), encoded by UGS_RS16175. KEGG R00968; MetaNetX MNXR105163.
- ITP(3-) + Uridine → H+ + IDP(3-) + UMP in the cytosol. uridine kinase (ITP:Uridine) (EC 2.7.1.48), encoded by UGS_RS16175. KEGG R00970; MetaNetX MNXR105164.
- Uridine + UTP → H+ + UDP + UMP in the cytosol. uridine kinase (UTP:Uridine) (EC 2.7.1.48), encoded by UGS_RS16175. MetaNetX MNXR73712.
- dCTP + Uridine → dCDP + H+ + UMP in the cytosol. uridine kinase (dCTP:Uridine) (EC 2.7.1.48), encoded by UGS_RS16175. MetaNetX MNXR73895.
- dUTP + Uridine → dUDP + H+ + UMP in the cytosol. uridine kinase (dUTP:Uridine) (EC 2.7.1.48), encoded by UGS_RS16175. MetaNetX MNXR73896.
- dATP + Uridine → dADP + H+ + UMP in the cytosol. uridine kinase (dATP:Uridine) (EC 2.7.1.48), encoded by UGS_RS16175. MetaNetX MNXR59266.
- dGTP + Uridine → dGDP + H+ + UMP in the cytosol. uridine kinase (dGTP:Uridine) (EC 2.7.1.48), encoded by UGS_RS16175. MetaNetX MNXR73814.
- dTTP + Uridine → dTDP + H+ + UMP in the cytosol. uridine kinase (dTTP:Uridine) (EC 2.7.1.48), encoded by UGS_RS16175. MetaNetX MNXR73845.
- alpha-D-Ribose 5-phosphate + uracil ⇌ H2O + Pseudouridine 5-phosphate in the cytosol. yUMP synthetase (EC 4.2.1.70), encoded by (UGS_RS05625 and UGS_RS14235) or (UGS_RS13865 and unknown gene and UGS_RS15595 and UGS_RS16850 and unknown genes. MetaNetX MNXR70083.

Genes: 1158522.3.1944_5.peg, 1158522.3.1946_4.peg, 1158522.3.1947_1.peg, 1158522.3.195_19.peg, 1158522.3.649_12.peg, 1158522.3.1945_6.peg, 1158522.3.1948_14.peg, 1158522.3.1949_13.peg, UGS_RS16175, UGS_RS05625, UGS_RS14235, UGS_RS13865, UGS_RS15595, UGS_RS16850